# Cardiolipin Biosynthesis CL(a-13:0/16:0/i-17:0/24:0) (SMP0314535)

Organism: Mus musculus
Category: Metabolite Pathway / Metabolic

## Description
Cardiolipin (CL) is an important component of the inner mitochondrial membrane where it constitutes about 20% of the total lipid composition. It is essential for the optimal function of numerous enzymes that are involved in mitochondrial energy metabolism (Wikipedia). Cardiolipin biosynthesis occurs mainly in the mitochondria, but there also exists an alternative synthesis route for CDP-diacylglycerol that takes place in the endoplasmic reticulum. This second route may supplement this pathway. All membrane-localized enzymes are coloured dark green in the image. First, dihydroxyacetone phosphate (or glycerone phosphate) from glycolysis is used by the cytosolic enzyme glycerol-3-phosphate dehydrogenase [NAD(+)] to synthesize sn-glycerol 3-phosphate. Second, the mitochondrial outer membrane enzyme glycerol-3-phosphate acyltransferase esterifies an acyl-group to the sn-1 position of sn-glycerol 3-phosphate to form 1-acyl-sn-glycerol 3-phosphate (lysophosphatidic acid or LPA). Third, the enzyme 1-acyl-sn-glycerol-3-phosphate acyltransferase converts LPA into phosphatidic acid (PA or 1,2-diacyl-sn-glycerol 3-phosphate) by esterifying an acyl-group to the sn-2 position of the glycerol backbone. PA is then transferred to the inner mitochondrial membrane to continue cardiolipin synthesis. Fourth, magnesium-dependent phosphatidate cytidylyltransferase catalyzes the conversion of PA into CDP-diacylglycerol. Fifth, CDP-diacylglycerol--glycerol-3-phosphate 3-phosphatidyltransferase synthesizes phosphatidylglycerophosphate (PGP). Sixth, phosphatidylglycerophosphatase and protein-tyrosine phosphatase dephosphorylates PGP to form phosphatidylglycerol (PG). Last, cardiolipin synthase catalyzes the synthesis of cardiolipin by transferring a phosphatidyl group from a second CDP-diacylglycerol to PG. It requires a divalent metal cation cofactor.

## References
PMID 3027100, PMID 3755721, PMID 3015943, PMID 1721057, PMID 16682971, PMID 16141072